Histidine metabolism - Aneurinibacillus sp. Ricciae_BoGa-3
KEGG pathway aneu00340
Organism: Aneurinibacillus sp. Ricciae_BoGa-3 (Prokaryotes > Bacteria > Bacilli > Aneurinibacillus)
Genes are placed on KEGG's reference pathway by orthology. The organism may not use every step.
Only part of this genome's gene assignments is listed here.
Class: Metabolism > Amino acid metabolism

## Histidine degradation, histidine => N-formiminoglutamate => glutamate (module M00045, complete in this genome)
(1) L-Histidine => Urocanate. L-Histidine <=> Urocanate + Ammonia (R01168, EC 4.3.1.3). Catalysed by histidine ammonia-lyase: hutH (PP175_24735).
(2) Urocanate => 4-Imidazolone-5-propanoate. 4-Imidazolone-5-propanoate <=> Urocanate + H2O (R02914, EC 4.2.1.49). Catalysed by urocanate hydratase: hutU (PP175_00110).
(3) 4-Imidazolone-5-propanoate => N-Formimino-L-glutamate. 4-Imidazolone-5-propanoate + H2O <=> N-Formimino-L-glutamate (R02288, EC 3.5.2.7). Catalysed by imidazolonepropionase: hutI (PP175_00105).
(4) N-Formimino-L-glutamate => N-Formyl-L-glutamate. Reaction R02286.
(5) N-Formyl-L-glutamate => L-Glutamate. Reaction R00525.

## Histidine biosynthesis, PRPP => histidine (module M00026, partly present)
(1) 5-Phospho-alpha-D-ribose 1-diphosphate <=> 1-(5-Phospho-D-ribosyl)-ATP. 1-(5-Phospho-D-ribosyl)-ATP + Diphosphate <=> ATP + 5-Phospho-alpha-D-ribose 1-diphosphate (R01071, EC 2.4.2.17). Catalysed by ATP phosphoribosyltransferase: hisG (PP175_23075).
(2) 1-(5-Phospho-D-ribosyl)-ATP => Phosphoribosyl-AMP. 1-(5-Phospho-D-ribosyl)-ATP + H2O <=> Phosphoribosyl-AMP + Diphosphate (R04035, EC 3.6.1.31). Catalysed by phosphoribosyl-AMP cyclohydrolase / phosphoribosyl-ATP pyrophosphohydrolase: hisIE (PP175_23045).
(3) Phosphoribosyl-AMP => 5-(5-Phospho-D-ribosylaminoformimino)-1-(5-phosphoribosyl)-imidazole-4-carboxamide. Phosphoribosyl-AMP + H2O <=> 5-(5-Phospho-D-ribosylaminoformimino)-1-(5-phosphoribosyl)-imidazole-4-carboxamide (R04037, EC 3.5.4.19). Catalysed by phosphoribosyl-AMP cyclohydrolase / phosphoribosyl-ATP pyrophosphohydrolase: hisIE.
(4) 5-(5-Phospho-D-ribosylaminoformimino)-1-(5-phosphoribosyl)-imidazole-4-carboxamide <=> N-(5'-Phospho-D-1'-ribulosylformimino)-5-amino-1-(5''-phospho-D-ribosyl)-4-imidazolecarboxamide (R04640, EC 5.3.1.16). Catalysed by phosphoribosylformimino-5-aminoimidazole carboxamide ribotide isomerase: hisA (PP175_23055).
(5) N-(5'-Phospho-D-1'-ribulosylformimino)-5-amino-1-(5''-phospho-D-ribosyl)-4-imidazolecarboxamide => D-erythro-1-(Imidazol-4-yl)glycerol 3-phosphate. N-(5'-Phospho-D-1'-ribulosylformimino)-5-amino-1-(5''-phospho-D-ribosyl)-4-imidazolecarboxamide + L-Glutamine <=> D-erythro-1-(Imidazol-4-yl)glycerol 3-phosphate + 1-(5'-Phosphoribosyl)-5-amino-4-imidazolecarboxamide + L-Glutamate (R04558, EC 4.3.2.10). Catalysed by imidazole glycerol-phosphate synthase subunit HisF: hisF (PP175_23050); imidazole glycerol-phosphate synthase subunit HisH: hisH (PP175_23060).
(6) D-erythro-1-(Imidazol-4-yl)glycerol 3-phosphate => 3-(Imidazol-4-yl)-2-oxopropyl phosphate. D-erythro-1-(Imidazol-4-yl)glycerol 3-phosphate <=> 3-(Imidazol-4-yl)-2-oxopropyl phosphate + H2O (R03457, EC 4.2.1.19). Catalysed by imidazoleglycerol-phosphate dehydratase: hisB (PP175_23065).
(7) 3-(Imidazol-4-yl)-2-oxopropyl phosphate <=> L-Histidinol phosphate. L-Histidinol phosphate + 2-Oxoglutarate <=> 3-(Imidazol-4-yl)-2-oxopropyl phosphate + L-Glutamate (R03243, EC 2.6.1.9). Catalysed by histidinol-phosphate aminotransferase: hisC (PP175_09350).
(8) L-Histidinol phosphate => L-Histidinol. Reaction R03013.
(9) L-Histidinol => L-Histidinal. L-Histidinol + NAD+ <=> L-Histidinal + NADH + H+ (R03012, EC 1.1.1.23). Catalysed by histidinol dehydrogenase: hisD (PP175_23070).
(10) L-Histidinal => L-Histidine. L-Histidinal + H2O + NAD+ <=> L-Histidine + NADH + H+ (R01163, EC 1.1.1.23). Catalysed by histidinol dehydrogenase: hisD.

## Further reactions
  L-Histidine => Hercynine. L-Histidine + 3 S-Adenosyl-L-methionine + H+ <=> Hercynine + 3 S-Adenosyl-L-homocysteine (R01169, EC 2.1.1.44). Catalysed by L-histidine Nalpha-methyltransferase: egtD (PP175_10325).

## Modules complete in this genome
  Histidine degradation, histidine => N-formiminoglutamate => glutamate (M00045)
